Ribosome - Vibrio sp. D3
KEGG pathway vii03010
Organism: Vibrio sp. D3 (Prokaryotes > Bacteria > other Gammaproteobacteria > Vibrio)
Derived from the reference map by orthology, which does not show that the pathway is active here.
Only part of this genome's gene assignments is listed here.
Class: Genetic Information Processing > Translation

[Genes]
* rplA (ACHFJ9_22270): 50S ribosomal protein L1 [K02863]
* rplJ (ACHFJ9_22265): large subunit ribosomal protein L10 [K02864]
* rplK (ACHFJ9_22275): large subunit ribosomal protein L11 [K02867]
* rplN (ACHFJ9_09340): large subunit ribosomal protein L14 [K02874]
* rplO (ACHFJ9_09385): large subunit ribosomal protein L15 [K02876]
* rplP (ACHFJ9_09325): large subunit ribosomal protein L16 [K02878]
* rplR (ACHFJ9_09370): large subunit ribosomal protein L18 [K02881]
* rplT (ACHFJ9_14300): large subunit ribosomal protein L20 [K02887]
* rplU (ACHFJ9_09630): large subunit ribosomal protein L21 [K02888]
* rplW (ACHFJ9_09300): large subunit ribosomal protein L23 [K02892]
* rplX (ACHFJ9_09345): large subunit ribosomal protein L24 [K02895]
* rplY (ACHFJ9_13950): large subunit ribosomal protein L25 [K02897]
* rpmA (ACHFJ9_09635): large subunit ribosomal protein L27 [K02899]
* rpmB (ACHFJ9_08965): large subunit ribosomal protein L28 [K02902]
* rpmC (ACHFJ9_09330): large subunit ribosomal protein L29 [K02904]
* rplC (ACHFJ9_09290): large subunit ribosomal protein L3 [K02906]
* rpmD (ACHFJ9_09380): large subunit ribosomal protein L30 [K02907]
* rpmG (ACHFJ9_08970): large subunit ribosomal protein L33 [K02913]
* rpmH (ACHFJ9_23135): large subunit ribosomal protein L34 [K02914]
* rpmJ (ACHFJ9_09395): large subunit ribosomal protein L36 [K02919]
* ykgO (ACHFJ9_19080): large subunit ribosomal protein L36 [K02919]
* rplE (ACHFJ9_09350): large subunit ribosomal protein L5 [K02931]
* rplL (ACHFJ9_22260): large subunit ribosomal protein L7/L12 [K02935]
* rplI (ACHFJ9_21350): large subunit ribosomal protein L9 [K02939]
* rpsA (ACHFJ9_17635): small subunit ribosomal protein S1 [K02945]
* rpsL (ACHFJ9_21530): small subunit ribosomal protein S12 [K02950]
* rpsM (ACHFJ9_09400): small subunit ribosomal protein S13 [K02952]
* rpsN (ACHFJ9_09355): small subunit ribosomal protein S14 [K02954]
* rpsP (ACHFJ9_20055): small subunit ribosomal protein S16 [K02959]
* rpsQ (ACHFJ9_09335): small subunit ribosomal protein S17 [K02961]
* rpsR (ACHFJ9_21355): small subunit ribosomal protein S18 [K02963]
* rpsS (ACHFJ9_09310): small subunit ribosomal protein S19 [K02965]
* rpsB (ACHFJ9_18990): small subunit ribosomal protein S2 [K02967]
* rpsU (ACHFJ9_09950): small subunit ribosomal protein S21 [K02970]
* rpsC (ACHFJ9_09320): small subunit ribosomal protein S3 [K02982]
* rpsD (ACHFJ9_09410): small subunit ribosomal protein S4 [K02986]
* rpsE (ACHFJ9_09375): small subunit ribosomal protein S5 [K02988]
* rpsF (ACHFJ9_21365): small subunit ribosomal protein S6 [K02990]
* rpsG (ACHFJ9_21525): small subunit ribosomal protein S7 [K02992]
* rpsH (ACHFJ9_09360): small subunit ribosomal protein S8 [K02994]
* rpsI (ACHFJ9_10105): small subunit ribosomal protein S9 [K02996]
